superpathway of chorismate metabolism in uncultured Oscillibacter sp.
Subsystem of 876091.0 (lanl/friendlyNets), a genome-scale metabolic model of uncultured Oscillibacter sp.. It holds 3 reactions and 1 gene.
The model file names no subsystems; reactions are grouped by the subsystem or pathway that their identifiers have in BiGG, VMH, KEGG or MetaCyc, so a group may be only a fragment of its pathway.

- 1-4-Dihydroxy-2-naphthoate + Farnesylfarnesylgeraniol => 2-Demethylmenaquinol 8 + CO2 + PPi in the cytosol. 1,4-dihydroxy-2-naphthoate octaprenyltransferase (EC 2.5.1.74), encoded by SCJ67071.1.
- S-Adenosyl-L-methionine + 2-Demethylmenaquinol 8 => S-Adenosyl-homocysteine + H+ + Menaquinol 8 in the cytosol. S-adenosylmethione:2-demthylmenaquinole methyltransferase (menaquinone 8) (EC 2.1.1.163), no gene assigned.
- S-Adenosyl-L-methionine + 2-Octaprenyl-3-methyl-5-hydroxy-6-methoxy-1,4-benzoquinone => S-Adenosyl-homocysteine + H+ + Ubiquinol-8 in the cytosol. 5-demethylubiquinone-8 methyltransferase (EC 2.1.1.64), no gene assigned.